Path2Models BMID000000140251: Pentose and glucuronate interconversions
Organism: Desulfovibrio vulgaris subsp. vulgaris (strain DP4)
3 reactions and 9 genes.
The model assigns no subsystems; reactions are grouped by the KEGG pathway of their KEGG reaction, so a group may be only a fragment of its pathway. Arrows are two-way because the pipeline did not curate directions.

1. D-Ribulose-5-phosphate 3-epimerase (MNXR4653_i), EC 5.1.3.1
   D-xylulose 5-phosphate(2-) <-> D-ribulose 5-phosphate(2-)  (intracellular)
   Genes: Dvul_0714 or MetaCyc_GHS0_740_MONOMER
   KEGG R01529

2. UTP:alpha-D-glucose-1-phosphate uridylyltransferase (MNXR37123_i), EC 2.7.7.9
   H(+) + diphosphate(3-) + UDP-D-glucose(2-) <-> H(+) + UTP (3-) + alpha-D-glucose 1-phosphate(2-)  (intracellular)
   Genes: Dvul_0936 or Dvul_1782 or MetaCyc_GHS0_1838_MONOMER or MetaCyc_GHS0_969_MONOMER
   KEGG R00289

3. UDP-glucose:NAD+ 6-oxidoreductase (MNXR24865_i), EC 1.1.1.22
   H2O + UDP-D-glucose(2-) + 2 NAD(+) <-> 3 H(+) + 2 NADH(2-) + UDP-alpha-D-glucuronate(3-)  (intracellular)
   Genes: Dvul_1257 or MetaCyc_GHS0_213_MONOMER or MetaCyc_GHS0_1300_MONOMER
   KEGG R00286